Organism: Saccharomyces cerevisiae
Category: Metabolite Pathway / Metabolic

Summary:
The biosynthesis of cardiolipin (CL) begins in the endoplasmic reticulum. Glycerone phosphate interacts with an NADPH resulting in the release of NADP and glycerol 3-phosphate. Glycerol 3-phosphate reacts with glycerol-3-phosphate O-acyltransferase resulting in the release of 1-acyl-sn-glycerol 3-phosphate (lysophosphatidic acid or LysoPA). The resulting compound reacts with an acyl-CoA via lysophosphatidate acyltransferase, resulting in the release of a phosphatidic acid (PA or 1,2-diacyl-sn-glycerol 3-phosphate). Phosphatidic acid is transported to the mitochondrial outer membrane. Once in, it gets transported into the mitochondrial inner membrane. The phosphatidic acid reacts with cytidine triphosphate through a phosphatidate cytidyltransferase resulting in the release of a CDP-diacylglycerol (CDP-DG). The resulting compound reacts with a glycerol 3-phosphate through a CDP-diacylglycerol-glycerol-3-phosphate 3-phosphatidyltransferase resulting in the release of cytidine monophosphate and phosphatidylglycerophosphate (PGP). PGP reacts with phosphatidylglycerophosphatase GEP4 resulting in the release of phosphatidylglycerol (PG). PG reacts with a CDP-DG through a cardiolipin synthase resulting in the release of CL and cytidine monophosphate. Cardiolipin remodelling begins with the removal of an acyl chain to form 1-monolysocardiolipin (1-MLCL) via the lipase Cld1p. This is followed by the enzyme Taz1p transferring an acyl chain from a phospholipid (e.g. phosphatidylcholine) to reform cardiolipin.

Proteins:
Glycerol-3-phosphate O-acyltransferase 2 (GPT2, P36148); Glycerol-3-phosphate O-acyltransferase 1 (SCT1, P32784); acyl-CoA:lyso-phospholipid acyltransferase (ALE1, Q08548); Probable 1-acyl-sn-glycerol-3-phosphate acyltransferase (SLC1, P33333); Lipase 4 (TGL4, P36165); Lysophosphatidic acid:oleoyl-CoA acyltransferase 1 (LOA1, Q06508); Lipase 5 (TGL5, Q12043); CDP-diacylglycerol--glycerol-3-phosphate 3-phosphatidyltransferase (PGS1, P25578); Phosphatidate cytidylyltransferase, mitochondrial (TAM41, P53230); Phosphatidylglycerophosphatase GEP4, mitochondrial (GEP4, P38812); Protein UPS1, mitochondrial (UPS1, Q05776); Mitochondrial distribution and morphology protein 34 (MDM34, P53083); Phosphatidate cytidylyltransferase (CDS1, P38221); Mitochondrial distribution and morphology protein 35 (MDM35, O60200); Maintenance of mitochondrial morphology protein 1 (MMM1, P41800); Mitochondrial distribution and morphology protein 10 (MDM10, P18409); Mitochondrial distribution and morphology protein 12 (MDM12, Q92328); Cardiolipin synthase (CMP-forming) (CRD1, Q07560); lipase Cldp1 (CENPK1137D_3078, N1P9W4); transacylase Taz1p (CENPK1137D_1833, N1NWI7)

Metabolites:
(2E)-Hexadecenoyl-CoA; 1-MLCL(0:0/16:0/16:0/16:0); 1-palmitoylglycerol 3-phosphate; 2-MLCL(16:0/16:0/16:0/0:0); CDP-DG(14:1(9Z)/15:1(11Z)); CDP-DG(15:1(11Z)/22:0); CL(14:1(9Z)/15:1(11Z)/15:1(11Z)/22:0); Coenzyme A; Cytidine monophosphate; Cytidine triphosphate; Glycerol 3-phosphate; Glycerone phosphate; Hydrogen Ion; NADP; NADPH; PA(14:1(9Z)/15:1(11Z)); PG(16:0/16:0); PGP(16:0/16:0); Palmityl-CoA; Phosphate; Pyrophosphate; Water

Reactions and transport:
1. Hydrogen Ion + Glycerone phosphate + NADPH => NADP + Glycerol 3-phosphate
2. (2E)-Hexadecenoyl-CoA + Glycerol 3-phosphate => Coenzyme A + 1-palmitoylglycerol 3-phosphate; enzyme: Glycerol-3-phosphate O-acyltransferase (GPT2, SCT1)
3. Palmityl-CoA + 1-palmitoylglycerol 3-phosphate => Coenzyme A + PA(14:1(9Z)/15:1(11Z)); enzyme: oleoyl-CoA: lysophosphatidate acyltransferase (LOA1, ALE1, TGL4, SLC1, TGL5)
4. Transport: PA(14:1(9Z)/15:1(11Z)) [Mitochondrial Outer Membrane] => PA(14:1(9Z)/15:1(11Z)) [Inner Membrane]; transporter: Ups1/Mdm35p heterodimer (UPS1, MDM35)
5. Transport: PA(14:1(9Z)/15:1(11Z)) [Endoplasmic Reticulum] => PA(14:1(9Z)/15:1(11Z)) [Mitochondrial Outer Membrane]; transporter: ERMES COMPLEX (MMM1, MDM12, MDM10, MDM34)
6. Cytidine triphosphate + Hydrogen Ion + PA(14:1(9Z)/15:1(11Z)) => Pyrophosphate + CDP-DG(14:1(9Z)/15:1(11Z)); enzyme: Phosphatidate cytidylyltransferase (CDS1, TAM41); EC 2.7.7.41
7. Glycerol 3-phosphate + CDP-DG(14:1(9Z)/15:1(11Z)) => Cytidine monophosphate + PGP(16:0/16:0) + Hydrogen Ion; enzyme: CDP-diacylglycerol--glycerol-3-phosphate 3-phosphatidyltransferase (PGS1); EC 2.7.8.5
8. Water + PGP(16:0/16:0) => PG(16:0/16:0) + Phosphate; enzyme: Phosphatidylglycerophosphatase GEP4, mitochondrial (GEP4); EC 3.1.3.27
9. PG(16:0/16:0) + CDP-DG(15:1(11Z)/22:0) => Cytidine monophosphate + Hydrogen Ion + CL(14:1(9Z)/15:1(11Z)/15:1(11Z)/22:0); enzyme: Cardiolipin synthase (CMP-forming) (CRD1); EC 2.7.8.41
10. CL(14:1(9Z)/15:1(11Z)/15:1(11Z)/22:0) => CL(14:1(9Z)/15:1(11Z)/15:1(11Z)/22:0) (the change is not specified)
11. CL(14:1(9Z)/15:1(11Z)/15:1(11Z)/22:0) => 1-MLCL(0:0/16:0/16:0/16:0); enzyme: lipase Cldp1 (CENPK1137D_3078)
12. 1-MLCL(0:0/16:0/16:0/16:0) => 2-MLCL(16:0/16:0/16:0/0:0)
13. 2-MLCL(16:0/16:0/16:0/0:0) => 2-MLCL(16:0/16:0/16:0/0:0) (the change is not specified)
14. 2-MLCL(16:0/16:0/16:0/0:0) => CL(14:1(9Z)/15:1(11Z)/15:1(11Z)/22:0); enzyme: transacylase Taz1p (CENPK1137D_1833)

References:
PMID 8196651, PMID 7961476, PMID 15210723, PMID 7476212, PMID 8789261, PMID 9169874, PMID 11544256, PMID 8196765, PMID 24374639, PMID 7608137, PMID 1332308, PMID 8972579, PMID 8203164

Pathway: Cardiolipin Biosynthesis CL(14:1(9Z)/15:1(11Z)/15:1(11Z)/22:0) (SMP0009964, PW010822)